One subsystem of EMBL GEMs Paludibacter jiangxiensis NM7, a genome-scale metabolic model of Paludibacter jiangxiensis NM7: 108 reactions and 27 genes.
The model file names no subsystems; reactions are grouped by the subsystem or pathway that their identifiers have in BiGG, VMH, KEGG or MetaCyc, so a group may be only a fragment of its pathway.

- 1,2-Diacyl-sn-glycerol (didodecanoyl, n-C12:0) [periplasm] -> 1,2-Diacyl-sn-glycerol (didodecanoyl, n-C12:0) [cytosol]. 1,2 diacylglycerol transport via flipping (periplasm to cytoplasm, n-C12:0), no gene assigned.
- 1,2-Diacyl-sn-glycerol (ditetradecanoyl, n-C14:0) [periplasm] -> 1,2-Diacyl-sn-glycerol (ditetradecanoyl, n-C14:0) [cytosol]. 1,2 diacylglycerol transport via flipping (periplasm to cytoplasm, n-C14:0), no gene assigned.
- 1,2-Diacyl-sn-glycerol (dihexadecanoyl, n-C16:0) [periplasm] -> 1,2-Diacyl-sn-glycerol (dihexadecanoyl, n-C16:0) [cytosol]. 1,2 diacylglycerol transport via flipping (periplasm to cytoplasm, n-C16:0), no gene assigned.
- 1,2-Diacyl-sn-glycerol (dihexadec-9-enoyl, n-C16:1) [periplasm] -> 1,2-Diacyl-sn-glycerol (dihexadec-9-enoyl, n-C16:1) [cytosol]. 1,2 diacylglycerol transport via flipping (periplasm to cytoplasm, n-C16:1), no gene assigned.
- 1,2-Diacyl-sn-glycerol (dioctadecanoyl, n-C18:0) [periplasm] -> 1,2-Diacyl-sn-glycerol (dioctadecanoyl, n-C18:0) [cytosol]. 1,2 diacylglycerol transport via flipping (periplasm to cytoplasm, n-C18:0), no gene assigned.
- 1,2-Diacyl-sn-glycerol (dioctadec-11-enoyl, n-C18:1) [periplasm] -> 1,2-Diacyl-sn-glycerol (dioctadec-11-enoyl, n-C18:1) [cytosol]. 1,2 diacylglycerol transport via flipping (periplasm to cytoplasm, n-C18:1), no gene assigned.
- 2-Acyl-sn-glycero-3-phosphoethanolamine (n-C12:0) [periplasm] -> 2-Acyl-sn-glycero-3-phosphoethanolamine (n-C12:0) [cytosol]. 2-Acyl-sn-glycero-3-phosphoethanolamine (n-C12:0) transporter via facilitated diffusion (periplasm), no gene assigned.
- 2-Acyl-sn-glycero-3-phosphoethanolamine (n-C14:0) [periplasm] -> 2-Acyl-sn-glycero-3-phosphoethanolamine (n-C14:0) [cytosol]. 2-Acyl-sn-glycero-3-phosphoethanolamine (n-C14:0) transporter via facilitated diffusion (periplasm), no gene assigned.
- 2-Acyl-sn-glycero-3-phosphoethanolamine (n-C14:1) [periplasm] -> 2-Acyl-sn-glycero-3-phosphoethanolamine (n-C14:1) [cytosol]. 2-Acyl-sn-glycero-3-phosphoethanolamine (n-C14:1) transporter via facilitated diffusion (periplasm), no gene assigned.
- 2-Acyl-sn-glycero-3-phosphoethanolamine (n-C16:0) [periplasm] -> 2-Acyl-sn-glycero-3-phosphoethanolamine (n-C16:0) [cytosol]. 2-Acyl-sn-glycero-3-phosphoethanolamine (n-C16:0) transporter via facilitated diffusion (periplasm), no gene assigned.
- 2-Acyl-sn-glycero-3-phosphoethanolamine (n-C18:0) [periplasm] -> 2-Acyl-sn-glycero-3-phosphoethanolamine (n-C18:0) [cytosol]. 2-Acyl-sn-glycero-3-phosphoethanolamine (n-C18:0) transporter via facilitated diffusion (periplasm), no gene assigned.
- 2-Acyl-sn-glycero-3-phosphoethanolamine (n-C18:1) [periplasm] -> 2-Acyl-sn-glycero-3-phosphoethanolamine (n-C18:1) [cytosol]. 2-Acyl-sn-glycero-3-phosphoethanolamine (n-C18:1) transporter via facilitated diffusion (periplasm), no gene assigned.
- 2-Acyl-sn-glycero-3-phosphoglycerol (n-C12:0) [periplasm] -> 2-Acyl-sn-glycero-3-phosphoglycerol (n-C12:0) [cytosol]. 2-Acyl-sn-glycero-3-phosphoglycerol (n-C12:0) transporter via facilitated diffusion (periplasm), no gene assigned.
- 2-Acyl-sn-glycero-3-phosphoglycerol (n-C14:0) [periplasm] -> 2-Acyl-sn-glycero-3-phosphoglycerol (n-C14:0) [cytosol]. 2-Acyl-sn-glycero-3-phosphoglycerol (n-C14:0) transporter via facilitated diffusion (periplasm), no gene assigned.
- 2-Acyl-sn-glycero-3-phosphoglycerol (n-C14:1) [periplasm] -> 2-Acyl-sn-glycero-3-phosphoglycerol (n-C14:1) [cytosol]. 2-Acyl-sn-glycero-3-phosphoglycerol (n-C14:1) transporter via facilitated diffusion (periplasm), no gene assigned.
- 2-Acyl-sn-glycero-3-phosphoglycerol (n-C16:0) [periplasm] -> 2-Acyl-sn-glycero-3-phosphoglycerol (n-C16:0) [cytosol]. 2-Acyl-sn-glycero-3-phosphoglycerol (n-C16:0) transporter via facilitated diffusion (periplasm), no gene assigned.
- 2-Acyl-sn-glycero-3-phosphoglycerol (n-C16:1) [periplasm] -> 2-Acyl-sn-glycero-3-phosphoglycerol (n-C16:1) [cytosol]. 2-Acyl-sn-glycero-3-phosphoglycerol (n-C16:1) transporter via facilitated diffusion (periplasm), no gene assigned.
- 2-Acyl-sn-glycero-3-phosphoglycerol (n-C18:0) [periplasm] -> 2-Acyl-sn-glycero-3-phosphoglycerol (n-C18:0) [cytosol]. 2-Acyl-sn-glycero-3-phosphoglycerol (n-C18:0) transporter via facilitated diffusion (periplasm), no gene assigned.
- 2-Acyl-sn-glycero-3-phosphoglycerol (n-C18:1) [periplasm] -> 2-Acyl-sn-glycero-3-phosphoglycerol (n-C18:1) [cytosol]. 2-Acyl-sn-glycero-3-phosphoglycerol (n-C18:1) transporter via facilitated diffusion (periplasm), no gene assigned.
- H+ [periplasm] + 4-Hydroxyphenylacetate [periplasm] -> H+ [cytosol] + 4-Hydroxyphenylacetate [cytosol]. 4 hydroxyphenylacetate transport in via proton symport periplasm, encoded by WP_068701520.1 or WP_068702873.1.
- Adenine [periplasm] + H+ [periplasm] <-> Adenine [cytosol] + H+ [cytosol]. Adenine transport via proton symport (reversible) (periplasm), encoded by WP_068703489.1.
- Adenosine [periplasm] + H+ [periplasm] <-> Adenosine [cytosol] + H+ [cytosol]. Adenosine transport in via proton symport (periplasm), encoded by WP_068701977.1.
- ATP [cytosol] + H2O [cytosol] + D-Alanyl-D-alanine [periplasm] -> ADP [cytosol] + D-Alanyl-D-alanine [cytosol] + H+ [cytosol] + Phosphate [cytosol]. D-alanyl-D-alanine (DalaDala) transport via ABC system (periplasm), no gene assigned.
- Arsenite [cytosol] + Sodium [periplasm] -> Sodium [cytosol] + Arsenite [periplasm]. Arsenite transporter via sodium antiport (periplasm), encoded by WP_068703357.1.
- L-Aspartate [periplasm] + 3 H+ [periplasm] -> L-Aspartate [cytosol] + 3 H+ [cytosol]. L-asparate transport via proton symport (3 H) (periplasm), no gene assigned.
- Butyrate (n-C4:0) [periplasm] + H+ [periplasm] <-> Butyrate (n-C4:0) [cytosol] + H+ [cytosol]. Butyrate transport via proton symport, reversible (periplasm), no gene assigned.
- CO2 [periplasm] <-> CO2 [cytosol]. CO2 transporter via diffusion (periplasm), spontaneous (no gene).
- Cytidine [periplasm] + H+ [periplasm] <-> Cytidine [cytosol] + H+ [cytosol]. Cytidine transport in via proton symport (periplasm), encoded by WP_068701977.1.
- Deoxyadenosine [periplasm] + H+ [periplasm] -> Deoxyadenosine [cytosol] + H+ [cytosol]. Deoxyadenosine transport in via proton symport (periplasm), encoded by WP_068701977.1.
- D-Alanine [periplasm] + H+ [periplasm] -> D-Alanine [cytosol] + H+ [cytosol]. D-alanine transport in via proton symport (periplasm), no gene assigned.
- H+ [periplasm] + D Arabinose [cytosol] -> H+ [cytosol] + D Arabinose [periplasm]. D-arabinose transport via proton antiport (periplasm), encoded by WP_068704912.1 or WP_068705135.1.
- Deoxycytidine [periplasm] + H+ [periplasm] -> Deoxycytidine [cytosol] + H+ [cytosol]. Deoxycytidine transport in via proton symport (periplasm), encoded by WP_068701977.1.
- Deoxyguanosine [periplasm] + H+ [periplasm] -> Deoxyguanosine [cytosol] + H+ [cytosol]. Deoxyguanosine transport in via proton symport (periplasm), encoded by WP_068701977.1.
- Deoxyinosine [periplasm] + H+ [periplasm] -> Deoxyinosine [cytosol] + H+ [cytosol]. Deoxyinosine transport in via proton symport (periplasm), encoded by WP_068701977.1.
- Deoxyuridine [periplasm] + H+ [periplasm] -> Deoxyuridine [cytosol] + H+ [cytosol]. Deoxyuridine transport in via proton symport (periplasm), encoded by WP_068701977.1.
- Ethanol [periplasm] <-> Ethanol [cytosol]. Ethanol reversible transport via diffusion (periplasm), spontaneous (no gene).
- ATP [cytosol] + Coenzyme A [cytosol] + H+ [periplasm] + 3-Methylbutanoic acid [periplasm] -> AMP [cytosol] + H+ [cytosol] + Diphosphate [cytosol] + Isovaleryl-CoA [cytosol]. Fatty-acid--CoA ligase (isovalerate transport via vectoral Co-A coupling), no gene assigned.
- GTP [cytosol] + H2O [cytosol] + Fe2+ [periplasm] -> Fe2+ [cytosol] + GDP [cytosol] + H+ [cytosol] + Phosphate [cytosol]. Iron (II) transport via ABC system (GTP) (periplasm), encoded by WP_068702632.1.
- GTP [cytosol] + H2O [cytosol] + Fe3+ [periplasm] -> Fe3+ [cytosol] + GDP [cytosol] + H+ [cytosol] + Phosphate [cytosol]. Iron (III) transport via ABC system (GTP) (periplasm), encoded by WP_068702632.1.
- L-Fucose [periplasm] + H+ [periplasm] <-> L-Fucose [cytosol] + H+ [cytosol]. L-fucose transport via proton symport (periplasm), encoded by WP_068703986.1.
- D-Galacturonate [periplasm] + H+ [periplasm] <-> D-Galacturonate [cytosol] + H+ [cytosol]. D-galacturonate transport via proton symport, reversible (periplasm), encoded by WP_068702883.1.
- D-Glucuronate [periplasm] + H+ [periplasm] <-> D-Glucuronate [cytosol] + H+ [cytosol]. D-glucuronate transport via proton symport, reversible (periplasm), encoded by WP_068702883.1.
- L-Glutamate [periplasm] + H+ [periplasm] <-> L-Glutamate [cytosol] + H+ [cytosol]. L-glutamate transport via proton symport, reversible (periplasm), no gene assigned.
- Phosphate [cytosol] + Glycerol 3-phosphate [periplasm] -> Glycerol 3-phosphate [cytosol] + Phosphate [periplasm]. Glycerol-3-phosphate : phosphate antiporter (periplasm), no gene assigned.
- Glycerol [cytosol] <-> Glycerol [periplasm]. Glycerol transport via channel (periplasm), spontaneous (no gene).
- Guanosine [periplasm] + H+ [periplasm] -> Guanosine [cytosol] + H+ [cytosol]. Guanosine transport in via proton symport (periplasm), encoded by WP_068701977.1.
- H2O [periplasm] <-> H2O [cytosol]. H2O transport via diffusion (periplasm), spontaneous (no gene).
- H2 [periplasm] <-> H2 [cytosol]. Hydrogen transport diffusion (periplasm), spontaneous (no gene).
- H+ [periplasm] + Hexanoate (n-C6:0) [periplasm] <-> H+ [cytosol] + Hexanoate (n-C6:0) [cytosol]. Hexanoate transport via proton symport, reversible (periplasm), no gene assigned.
- Myo-Inositol [periplasm] + Sodium [periplasm] -> Myo-Inositol [cytosol] + Sodium [cytosol]. Na+/myo-inositol symporter (periplasm), encoded by WP_068702256.1.
- H+ [periplasm] + Inosine [periplasm] <-> H+ [cytosol] + Inosine [cytosol]. Inosine transport in via proton symport (periplasm), encoded by WP_068701977.1.
- ATP [cytosol] + H2O [cytosol] + KDO(2)-lipid IV(A) [cytosol] -> ADP [cytosol] + H+ [cytosol] + Phosphate [cytosol] + KDO(2)-lipid IV(A) [periplasm]. KDO(2)-lipid IV A transport via ABC system (periplasm), encoded by WP_068702311.1 or WP_068704163.1.
- L-alanine-D-glutamate [periplasm] + H+ [periplasm] -> L-alanine-D-glutamate [cytosol] + H+ [cytosol]. L-alanyl-D-glutamate transport in via proton symport (periplasm), encoded by WP_068705208.1.
- Lactose [cytosol] + H+ [periplasm] -> H+ [cytosol] + Lactose [periplasm]. Lactose transport via proton aniport (periplasm), encoded by WP_068704912.1.
- H+ [periplasm] + L-Lyxose [periplasm] -> H+ [cytosol] + L-Lyxose [cytosol]. L-Lyxose transport via proton symport (periplasm), encoded by WP_068701032.1.
- Methanol [periplasm] <-> Methanol [cytosol]. Methanol reversible transport via diffusion (periplasm), spontaneous (no gene).
- Potassium [cytosol] + Ammonium [periplasm] -> Ammonium [cytosol] + Potassium [periplasm]. Ammonium transport out via K+ antiport (periplasm), encoded by WP_068701685.1.
- H+ [periplasm] + Nitrate [periplasm] -> H+ [cytosol] + Nitrate [cytosol]. Nitrate transport in via proton symport (periplasm), no gene assigned.
- ATP [cytosol] + H2O [cytosol] + 1,2-didodecanoyl-sn-glycerol 3-phosphate [cytosol] -> ADP [cytosol] + H+ [cytosol] + Phosphate [cytosol] + 1,2-didodecanoyl-sn-glycerol 3-phosphate [periplasm]. Phosphatidate transport via ABC system (n-C12:0, periplasm), encoded by WP_068702311.1 or WP_068704163.1.
- ATP [cytosol] + H2O [cytosol] + 1,2-ditetradecanoyl-sn-glycerol 3-phosphate [cytosol] -> ADP [cytosol] + H+ [cytosol] + Phosphate [cytosol] + 1,2-ditetradecanoyl-sn-glycerol 3-phosphate [periplasm]. Phosphatidate transport via ABC system (n-C14:0, periplasm), encoded by WP_068702311.1 or WP_068704163.1.
- ATP [cytosol] + H2O [cytosol] + 1,2-ditetradec-7-enoyl-sn-glycerol 3-phosphate [cytosol] -> ADP [cytosol] + H+ [cytosol] + Phosphate [cytosol] + 1,2-ditetradec-7-enoyl-sn-glycerol 3-phosphate [periplasm]. Phosphatidate transport via ABC system (n-C14:1, periplasm), encoded by WP_068702311.1 or WP_068704163.1.
- ATP [cytosol] + H2O [cytosol] + 1,2-dihexadecanoyl-sn-glycerol 3-phosphate [cytosol] -> ADP [cytosol] + H+ [cytosol] + Phosphate [cytosol] + 1,2-dihexadecanoyl-sn-glycerol 3-phosphate [periplasm]. Phosphatidate transport via ABC system (n-C16:0, periplasm), encoded by WP_068702311.1 or WP_068704163.1.
- ATP [cytosol] + H2O [cytosol] + 1,2-dihexadec-9-enoyl-sn-glycerol 3-phosphate [cytosol] -> ADP [cytosol] + H+ [cytosol] + Phosphate [cytosol] + 1,2-dihexadec-9-enoyl-sn-glycerol 3-phosphate [periplasm]. Phosphatidate transport via ABC system (n-C16:1, periplasm), encoded by WP_068702311.1 or WP_068704163.1.
- ATP [cytosol] + H2O [cytosol] + 1,2-dioctadecanoyl-sn-glycerol 3-phosphate [cytosol] -> ADP [cytosol] + H+ [cytosol] + Phosphate [cytosol] + 1,2-dioctadecanoyl-sn-glycerol 3-phosphate [periplasm]. Phosphatidate transport via ABC system (n-C18:0, periplasm), encoded by WP_068702311.1 or WP_068704163.1.
- ATP [cytosol] + H2O [cytosol] + 1,2-dioctadec-11-enoyl-sn-glycerol 3-phosphate [cytosol] -> ADP [cytosol] + H+ [cytosol] + Phosphate [cytosol] + 1,2-dioctadec-11-enoyl-sn-glycerol 3-phosphate [periplasm]. Phosphatidate transport via ABC system (n-C18:1, periplasm), encoded by WP_068702311.1 or WP_068704163.1.
- Sodium [periplasm] + Phenylacetic acid [periplasm] <-> Sodium [cytosol] + Phenylacetic acid [cytosol]. Phenylacetic acid transport via sodium symport MSF, no gene assigned.
- ATP [cytosol] + H2O [cytosol] + Phosphatidylethanolamine (didodecanoyl, n-C12:0) [cytosol] -> ADP [cytosol] + H+ [cytosol] + Phosphate [cytosol] + Phosphatidylethanolamine (didodecanoyl, n-C12:0) [periplasm]. Phosphatidylethanolamine transport via ABC system (n-C12:0, periplasm), encoded by WP_068702311.1 or WP_068704163.1.
- ATP [cytosol] + H2O [cytosol] + Phosphatidylethanolamine (ditetradecanoyl, n-C14:0) [cytosol] -> ADP [cytosol] + H+ [cytosol] + Phosphate [cytosol] + Phosphatidylethanolamine (ditetradecanoyl, n-C14:0) [periplasm]. Phosphatidylethanolamine transport via ABC system (n-C14:0, periplasm), encoded by WP_068702311.1 or WP_068704163.1.
- ATP [cytosol] + H2O [cytosol] + Phosphatidylethanolamine (ditetradec-7-enoyl, n-C14:1) [cytosol] -> ADP [cytosol] + H+ [cytosol] + Phosphate [cytosol] + Phosphatidylethanolamine (ditetradec-7-enoyl, n-C14:1) [periplasm]. Phosphatidylethanolamine transport via ABC system (n-C14:1, periplasm), encoded by WP_068702311.1 or WP_068704163.1.
- ATP [cytosol] + H2O [cytosol] + Phosphatidylethanolamine (dihexadecanoyl, n-C16:0) [cytosol] -> ADP [cytosol] + H+ [cytosol] + Phosphate [cytosol] + Phosphatidylethanolamine (dihexadecanoyl, n-C16:0) [periplasm]. Phosphatidylethanolamine transport via ABC system (n-C16:0, periplasm), encoded by WP_068702311.1 or WP_068704163.1.
- ATP [cytosol] + H2O [cytosol] + Phosphatidylethanolamine (dihexadec-9enoyl, n-C16:1) [cytosol] -> ADP [cytosol] + H+ [cytosol] + Phosphate [cytosol] + Phosphatidylethanolamine (dihexadec-9enoyl, n-C16:1) [periplasm]. Phosphatidylethanolamine transport via ABC system (n-C16:1, periplasm), encoded by WP_068702311.1 or WP_068704163.1.
- ATP [cytosol] + H2O [cytosol] + Phosphatidylethanolamine (dioctadecanoyl, n-C18:0) [cytosol] -> ADP [cytosol] + H+ [cytosol] + Phosphate [cytosol] + Phosphatidylethanolamine (dioctadecanoyl, n-C18:0) [periplasm]. Phosphatidylethanolamine transport via ABC system (n-C18:0, periplasm), encoded by WP_068702311.1 or WP_068704163.1.
- ATP [cytosol] + H2O [cytosol] + Phosphatidylethanolamine (dioctadec-11-enoyl, n-C18:1) [cytosol] -> ADP [cytosol] + H+ [cytosol] + Phosphate [cytosol] + Phosphatidylethanolamine (dioctadec-11-enoyl, n-C18:1) [periplasm]. Phosphatidylethanolamine transport via ABC system (n-C18:1, periplasm), encoded by WP_068702311.1 or WP_068704163.1.
- ATP [cytosol] + H2O [cytosol] + Phosphatidylglycerol (didodecanoyl, n-C12:0) [cytosol] -> ADP [cytosol] + H+ [cytosol] + Phosphate [cytosol] + Phosphatidylglycerol (didodecanoyl, n-C12:0) [periplasm]. Phosphatidylglycerol transport via ABC system (n-C12:0, periplasm), encoded by WP_068702311.1 or WP_068704163.1.
- ATP [cytosol] + H2O [cytosol] + Phosphatidylglycerol (ditetradecanoyl, n-C14:0) [cytosol] -> ADP [cytosol] + H+ [cytosol] + Phosphate [cytosol] + Phosphatidylglycerol (ditetradecanoyl, n-C14:0) [periplasm]. Phosphatidylglycerol transport via ABC system (n-C14:0, periplasm), encoded by WP_068702311.1 or WP_068704163.1.
- ATP [cytosol] + H2O [cytosol] + Phosphatidylglycerol (ditetradec-7-enoyl, n-C14:1) [cytosol] -> ADP [cytosol] + H+ [cytosol] + Phosphate [cytosol] + Phosphatidylglycerol (ditetradec-7-enoyl, n-C14:1) [periplasm]. Phosphatidylglycerol transport via ABC system (n-C14:1, periplasm), encoded by WP_068702311.1 or WP_068704163.1.
- ATP [cytosol] + H2O [cytosol] + Phosphatidylglycerol (dihexadecanoyl, n-C16:0) [cytosol] -> ADP [cytosol] + H+ [cytosol] + Phosphate [cytosol] + Phosphatidylglycerol (dihexadecanoyl, n-C16:0) [periplasm]. Phosphatidylglycerol transport via ABC system (n-C16:0, periplasm), encoded by WP_068702311.1 or WP_068704163.1.
- ATP [cytosol] + H2O [cytosol] + Phosphatidylglycerol (dihexadec-9-enoyl, n-C16:1) [cytosol] -> ADP [cytosol] + H+ [cytosol] + Phosphate [cytosol] + Phosphatidylglycerol (dihexadec-9-enoyl, n-C16:1) [periplasm]. Phosphatidylglycerol transport via ABC system (n-C16:1, periplasm), encoded by WP_068702311.1 or WP_068704163.1.
- ATP [cytosol] + H2O [cytosol] + Phosphatidylglycerol (dioctadecanoyl, n-C18:0) [cytosol] -> ADP [cytosol] + H+ [cytosol] + Phosphate [cytosol] + Phosphatidylglycerol (dioctadecanoyl, n-C18:0) [periplasm]. Phosphatidylglycerol transport via ABC system (n-C18:0, periplasm), encoded by WP_068702311.1 or WP_068704163.1.
- ATP [cytosol] + H2O [cytosol] + Phosphatidylglycerol (dioctadec-11-enoyl, n-C18:1) [cytosol] -> ADP [cytosol] + H+ [cytosol] + Phosphate [cytosol] + Phosphatidylglycerol (dioctadec-11-enoyl, n-C18:1) [periplasm]. Phosphatidylglycerol transport via ABC system (n-C18:1, periplasm), encoded by WP_068702311.1 or WP_068704163.1.
- ATP [cytosol] + H2O [cytosol] + Phosphatidylglycerophosphate (didodecanoyl, n-C12:0) [cytosol] -> ADP [cytosol] + H+ [cytosol] + Phosphate [cytosol] + Phosphatidylglycerophosphate (didodecanoyl, n-C12:0) [periplasm]. Phosphatidylglycerophosphate transport via ABC system (n-C12:0, periplasm), encoded by WP_068702311.1 or WP_068704163.1.
- ATP [cytosol] + H2O [cytosol] + Phosphatidylglycerophosphate (ditetradecanoyl, n-C14:0) [cytosol] -> ADP [cytosol] + H+ [cytosol] + Phosphate [cytosol] + Phosphatidylglycerophosphate (ditetradecanoyl, n-C14:0) [periplasm]. Phosphatidylglycerophosphate transport via ABC system (n-C14:0, periplasm), encoded by WP_068702311.1 or WP_068704163.1.
- ATP [cytosol] + H2O [cytosol] + Phosphatidylglycerophosphate (ditetradec-7-enoyl, n-C14:1) [cytosol] -> ADP [cytosol] + H+ [cytosol] + Phosphate [cytosol] + Phosphatidylglycerophosphate (ditetradec-7-enoyl, n-C14:1) [periplasm]. Phosphatidylglycerophosphate transport via ABC system (n-C14:1, periplasm), encoded by WP_068702311.1 or WP_068704163.1.
- ATP [cytosol] + H2O [cytosol] + Phosphatidylglycerophosphate (dihexadecanoyl, n-C16:0) [cytosol] -> ADP [cytosol] + H+ [cytosol] + Phosphate [cytosol] + Phosphatidylglycerophosphate (dihexadecanoyl, n-C16:0) [periplasm]. Phosphatidylglycerophosphate transport via ABC system (n-C16:0, periplasm), encoded by WP_068702311.1 or WP_068704163.1.
- ATP [cytosol] + H2O [cytosol] + Phosphatidylglycerophosphate (dihexadec-9-enoyl, n-C16:1) [cytosol] -> ADP [cytosol] + H+ [cytosol] + Phosphate [cytosol] + Phosphatidylglycerophosphate (dihexadec-9-enoyl, n-C16:1) [periplasm]. Phosphatidylglycerophosphate transport via ABC system (n-C16:1, periplasm), encoded by WP_068702311.1 or WP_068704163.1.
- ATP [cytosol] + H2O [cytosol] + Phosphatidylglycerophosphate (dioctadecanoyl, n-C18:0) [cytosol] -> ADP [cytosol] + H+ [cytosol] + Phosphate [cytosol] + Phosphatidylglycerophosphate (dioctadecanoyl, n-C18:0) [periplasm]. Phosphatidylglycerophosphate transport via ABC system (n-C18:0, periplasm), encoded by WP_068702311.1 or WP_068704163.1.
- ATP [cytosol] + H2O [cytosol] + Phosphatidylglycerophosphate (dioctadec-11-enoyl, n-C18:1) [cytosol] -> ADP [cytosol] + H+ [cytosol] + Phosphate [cytosol] + Phosphatidylglycerophosphate (dioctadec-11-enoyl, n-C18:1) [periplasm]. Phosphatidylglycerophosphate transport via ABC system (n-C18:1, periplasm), encoded by WP_068702311.1 or WP_068704163.1.
- ATP [cytosol] + H2O [cytosol] + Protoheme [cytosol] -> ADP [cytosol] + H+ [cytosol] + Phosphate [cytosol] + Protoheme [periplasm]. Protoheme transport via ABC system (periplasm) (EC 3.6.3.41), encoded by WP_068701451.1 and WP_068704320.1 and WP_068705363.1.
- H+ [periplasm] + Propionate (n-C3:0) [periplasm] -> H+ [cytosol] + Propionate (n-C3:0) [cytosol]. H+/Propionate symporter (periplasm), no gene assigned.
- ATP [cytosol] + H2O [cytosol] + L-Prolinylglycine [periplasm] -> ADP [cytosol] + H+ [cytosol] + Phosphate [cytosol] + L-Prolinylglycine [cytosol]. L-Prolinylglycine (Pro-Gly) transport via ABC system (periplasm), no gene assigned.
- H+ [periplasm] + L-Rhamnose [periplasm] -> H+ [cytosol] + L-Rhamnose [cytosol]. L-rhamnose transport via proton symport (periplasm), encoded by WP_068701032.1.
- D-tartrate [periplasm] <-> D-tartrate [cytosol]. D Tartrate facilitated transport periplasm, no gene assigned.
- H+ [periplasm] + Thymidine [periplasm] <-> H+ [cytosol] + Thymidine [cytosol]. Thymidine transport in via proton symport (periplasm), encoded by WP_068701977.1.
- H+ [periplasm] + Uridine [periplasm] <-> H+ [cytosol] + Uridine [cytosol]. Uridine transport in via proton symport (periplasm), encoded by WP_068701977.1.
- H+ [periplasm] + Xanthosine [periplasm] <-> H+ [cytosol] + Xanthosine [cytosol]. Xanthosine transport via proton symport (periplasm), encoded by WP_068701977.1.
- H+ [periplasm] + D-Xylose [periplasm] -> H+ [cytosol] + D-Xylose [cytosol]. D-xylose transport in via proton symport (periplasm), encoded by WP_068702991.1.
- L-Arabinose [periplasm] + H+ [periplasm] <-> L-Arabinose [cytosol] + H+ [cytosol]. L-arabinose transport via proton symport (periplasm), no gene assigned.
- L-Arabinose [cytosol] + H+ [periplasm] -> H+ [cytosol] + L-Arabinose [periplasm]. L-arabinose transport via proton antiport (periplasm), encoded by WP_068704912.1.
- H+ [periplasm] + Arsenate [periplasm] <-> Arsenate [cytosol] + H+ [cytosol]. Arsenate reversible transport via symport (periplasm), encoded by WP_068704385.1.
- Arsenate [cytosol] + Sodium [periplasm] -> Sodium [cytosol] + Arsenate [periplasm]. Arsenate transporter via sodium antiport (periplasm), encoded by WP_068703357.1.
- ATP [cytosol] + H2O [cytosol] + L-Cysteine [periplasm] -> ADP [cytosol] + L-Cysteine [cytosol] + H+ [cytosol] + Phosphate [cytosol]. L-cysteine uptake via ABC system (periplasm) (EC 3.6.3.21), no gene assigned.
- L-Cysteine [cytosol] -> L-Cysteine [periplasm]. L-cysteine export via facilitated transport, encoded by WP_068703771.1.
- ATP [cytosol] + Reduced glutathione [cytosol] + H2O [cytosol] -> ADP [cytosol] + H+ [cytosol] + Phosphate [cytosol] + Reduced glutathione [periplasm]. Glutathione export via ABC system (cytoplasm to periplasm), encoded by WP_068704163.1.
- ATP [cytosol] + H2O [cytosol] + Reduced glutathione [periplasm] -> ADP [cytosol] + Reduced glutathione [cytosol] + H+ [cytosol] + Phosphate [cytosol]. Reduced glutathione via ABC system (periplasm), no gene assigned.
- H+ [cytosol] + Indole [cytosol] -> H+ [periplasm] + Indole [periplasm]. Indole transport via proton symport, irreversible (periplasm), encoded by WP_068701868.1 or WP_068703335.1 or WP_068704625.1 or (WP_068704623.1 and WP_068704625.1) or (WP_068704025.1 and WP_068704623.1 and WP_068704625.1).
- H+ [periplasm] + Indole [periplasm] <-> H+ [cytosol] + Indole [cytosol]. Indole transport via proton symport, reversible (periplasm), no gene assigned.
- H+ [periplasm] + Melibiose [periplasm] -> H+ [cytosol] + Melibiose [cytosol]. Melibiose transport in via symport (periplasm), no gene assigned.
- Melibiose [cytosol] + H+ [periplasm] -> H+ [cytosol] + Melibiose [periplasm]. Melibiose transport in via antiport (periplasm), encoded by WP_068704912.1.

Genes: WP_068701520.1, WP_068702873.1, WP_068703489.1, WP_068701977.1, WP_068704912.1, WP_068703357.1, WP_068704385.1, WP_068703771.1, WP_068705135.1, WP_068702632.1, WP_068703986.1, WP_068702883.1, WP_068704163.1, WP_068701868.1, WP_068703335.1, WP_068704625.1, WP_068704623.1, WP_068704025.1, WP_068702256.1, WP_068702311.1, WP_068705208.1, WP_068701032.1, WP_068701685.1, WP_068701451.1, WP_068704320.1, WP_068705363.1, WP_068702991.1

Subsystem: Transport, Inner Membrane